Vitamin B6 metabolism in Corynebacterium pseudotuberculosis (strain FRC41)
Subsystem of Path2Models BMID000000140780, a genome-scale metabolic model of Corynebacterium pseudotuberculosis (strain FRC41). It holds 16 reactions and 9 genes.
The model assigns no subsystems; reactions are grouped by the KEGG pathway of their KEGG reaction, so a group may be only a fragment of its pathway. Arrows are two-way because the pipeline did not curate directions.

1. ATP:pyridoxal 5'-phosphotransferase (MNXR4534_i), EC 2.7.1.35
   H(+) + pyridoxamine 5'-phosphate(1-) + ADP <=> ATP + pyridoxaminium(1+)  (intracellular)
   Genes: cpfrc_01530 or MetaCyc_GH5Y_1571_MONOMER

2. pyridoxamine-5'-phosphate phosphohydrolase (MNXR3064_i), EC 3.1.3.74
   H2O + pyridoxamine 5'-phosphate(1-) <=> pyridoxaminium(1+) + phosphate  (intracellular)
   Genes: cpfrc_01530

3. ATP:pyridoxine 5'-phosphotransferase (MNXR4539_i), EC 2.7.1.-, 2.7.1.35
   H(+) + pyridoxine 5'-phosphate(2-) + ADP <=> ATP + pyridoxine  (intracellular)
   Genes: cpfrc_01530

4. pyridoxine-5'-phosphate phosphohydrolase (MNXR4141_i), EC 3.1.3.74
   H2O + pyridoxine 5'-phosphate(2-) <=> pyridoxine + phosphate  (intracellular)
   Genes: cpfrc_01530

5. R07406 (MNXR60406_i), EC 1.1.1.262
   2 H(+) + (2S)-2-amino-3-oxo-4-(phosphonatooxy)butanoate <=> 3-ammonio-2-oxopropyl phosphate(1-) + CO(2)  (intracellular)

6. pyridoxine 5'-phosphate synthase (MNXR8716_i), EC 2.6.99.2
   H(+) + 2 H2O + pyridoxine 5'-phosphate(2-) + phosphate <=> 3-ammonio-2-oxopropyl phosphate(1-) + 1-deoxy-D-xylulose 5-phosphate(2-)  (intracellular)

7. Pyridoxine 5-phosphate:oxygen oxidoreductase (MNXR4138_i), EC 1.4.3.5
   dioxygen + pyridoxine 5'-phosphate(2-) <=> pyridoxal 5'-phosphate + hydrogen peroxide  (intracellular)

8. Pyridoxal 5-phosphate synthase (MNXR60414_i), EC 4.3.3.6
   H(+) + pyridoxal 5'-phosphate + 3 H2O + L-glutamate + phosphate <=> D-ribulose 5-phosphate(2-) + L-glutamine zwitterion + D-glyceraldehyde 3-phosphate  (intracellular)
   Genes: cpfrc_00133 or cpfrc_00132

9. ATP:pyridoxal 5'-phosphotransferase (MNXR4538_i), EC 2.7.1.35
   H(+) + pyridoxal 5'-phosphate + ADP <=> ATP + pyridoxal  (intracellular)
   Genes: cpfrc_01530 or MetaCyc_GH5Y_1571_MONOMER

10. pyridoxal-5'-phosphate phosphohydrolase (MNXR4543_i), EC 3.1.3.74
   pyridoxal + phosphate <=> pyridoxal 5'-phosphate + H2O  (intracellular)
   Genes: cpfrc_01530

11. Pyridoxamine-5'-phosphate:oxygen oxidoreductase (deaminating) (MNXR4532_i), EC 1.4.3.5
   H2O + pyridoxamine 5'-phosphate(1-) + dioxygen <=> NH4(+) + pyridoxal 5'-phosphate + hydrogen peroxide  (intracellular)

12. O-Phospho-4-hydroxy-L-threonine phospho-lyase (adding water) (MNXR239_i), EC 4.2.3.1
   H2O + 4-(phosphonooxy)-L-threonine <=> 4-hydroxy-L-threonine + phosphate  (intracellular)
   Genes: cpfrc_01484

13. O-Phospho-4-hydroxy-L-threonine:2-oxoglutarate aminotransferase (MNXR32039_i), EC 2.6.1.52
   2-oxoglutarate + 4-(phosphonooxy)-L-threonine <=> (R)-3-hydroxy-2-oxo-4-(phosphonatoooxy)butanoate + L-glutamate  (intracellular)
   Genes: cpfrc_00605 or MetaCyc_GH5Y_626_MONOMER

14. 4-phospho-D-erythronate:NAD+ 2-oxidoreductase (MNXR4160_i), EC 1.1.1.290
   H(+) + NADH(2-) + (R)-3-hydroxy-2-oxo-4-(phosphonatoooxy)butanoate <=> 4-O-phosphonato-D-erythronate(3-) + NAD(+)  (intracellular)
   Genes: MetaCyc_GH5Y_923_MONOMER

15. D-erythrose 4-phosphate:NAD+ oxidoreductase (MNXR1822_i), EC 1.2.1.72
   H2O + D-erythrose 4-phosphate(2-) + NAD(+) <=> 2 H(+) + NADH(2-) + 4-O-phosphonato-D-erythronate(3-)  (intracellular)
   Genes: MetaCyc_GH5Y_1143_MONOMER

16. NAD-dependent threonine 4-phosphate dehydrogenase (MNXR56517_i), EC 1.1.1.262
   2 H(+) + NADH(2-) + (2S)-2-amino-3-oxo-4-(phosphonatooxy)butanoate <=> 4-(phosphonooxy)-L-threonine + NAD(+)  (intracellular)